Glycerophospholipid metabolism in Escherichia coli TA124 (part 1 of 2)
Subsystem of AGORA2 Escherichia coli TA124, a genome-scale metabolic model of Escherichia coli TA124, version 2.01. It holds 190 reactions and 28 genes.

1. 14-methyl-hexa-decanoyl-ACP[acyl-carrier-protein] transferase (AIHPDCOATA), EC 2.3.1.180
   14-methyl-hexa-decanoyl-ACP + CoA <=> acyl carrier protein + fa12coa,Anteiso-C17:0 CoA Anteisoheptadecanoyl-CoA  (cytosol)
   Genes: ESRG_RS17005 or ESRG_RS24650 or ESRG_RS16665

2. 2-methylbutanoyl-CoA[acyl-carrier-protein] transferase (2MBCOATA), EC 2.3.1.180
   2-methylbutanoyl-CoA(4-) + acyl carrier protein <=> 2-methylbutanoyl-ACP,2-methylbutyryl-ACP + CoA  (cytosol)
   Genes: ESRG_RS24650 or ESRG_RS17005 or ESRG_RS16665

3. 12-methyl-tetra-decanoyl-ACP[acyl-carrier-protein] transferase (AIPDCOATA), EC 2.3.1.180
   12-methyl-tetra-decanoyl-ACP + CoA <=> acyl carrier protein + fa4coa,Anteiso-C15:0 CoA Anteisopentadecanoyl-CoA  (cytosol)
   Genes: ESRG_RS16665 or ESRG_RS24650 or ESRG_RS17005

4. 2-methylpropionyl-CoA[acyl-carrier-protein] transferase (IBCOATA), EC 2.3.1.180
   acyl carrier protein + isobutyryl-CoA(4-) <=> 2-methylpropionyl-ACP,isobutyryl-ACP + CoA  (cytosol)
   Genes: ESRG_RS17005 or ESRG_RS24650 or ESRG_RS16665

5. 14-methyl-pentadecanoyl-ACP[acyl-carrier-protein] transferase (IHDCOATA), EC 2.3.1.180
   14-methyl-pentadecanoyl-ACP + CoA <=> acyl carrier protein + fa6coa,Iso-C16:0 CoA Isohexadecanoyl-CoA  (cytosol)
   Genes: ESRG_RS17005 or ESRG_RS24650 or ESRG_RS16665

6. 15-methyl-hexa-decanoyl-ACP[acyl-carrier-protein] transferase (IHPDCOATA), EC 2.3.1.180
   15-methyl-hexa-decanoyl-ACP + CoA <=> acyl carrier protein + fa11coa, Iso-C17:0 CoA Isoheptadecanoyl-CoA  (cytosol)
   Genes: ESRG_RS16665 or ESRG_RS24650 or ESRG_RS17005

7. 13-methyl-tetra-decanoyl-ACP[acyl-carrier-protein] transferase (IPDCOATA), EC 2.3.1.180
   13-methyl-tetra-decanoyl-ACP + CoA <=> acyl carrier protein + fa3coa,Iso-C15:0 CoA Isopentadecanoyl-CoA  (cytosol)
   Genes: ESRG_RS17005 or ESRG_RS24650 or ESRG_RS16665

8. 12-methyl-tridecanoyl-ACP[acyl-carrier-protein] transferase (ITDCOATA), EC 2.3.1.180
   12-methyl-tridecanoyl-ACP + CoA <=> acyl carrier protein + fa1coa,Iso-C14:0 CoA Isotetradecanoyl-CoA  (cytosol)
   Genes: ESRG_RS16665 or ESRG_RS17005 or ESRG_RS24650

9. 3-methylbutanoyl-CoA[acyl-carrier-protein] transferase (IVCOATA), EC 2.3.1.180
   acyl carrier protein + Isovaleryl-CoA <=> 3-methylbutanoyl-ACP,isovaleryl-ACP + CoA  (cytosol)
   Genes: ESRG_RS16665 or ESRG_RS24650 or ESRG_RS17005

10. hexadecanoyl-ACP[acyl-carrier-protein] transferase (PMTCOATA), EC 2.3.1.180
   CoA + Palmitoyl-ACP (n-C16:0ACP) <=> acyl carrier protein + Palmitoyl-CoA (n-C16:0CoA)  (cytosol)
   Genes: ESRG_RS16665 or ESRG_RS17005 or ESRG_RS24650

11. stearyl-ACP[acyl-carrier-protein] transferase (STCOATA), EC 2.3.1.180
   CoA + Octadecanoyl-ACP (n-C18:0ACP) <=> acyl carrier protein + Stearoyl-CoA (n-C18:0CoA)  (cytosol)
   Genes: ESRG_RS16665 or ESRG_RS17005 or ESRG_RS24650

12. tetradecanoyl-ACP[acyl-carrier-protein] transferase (TDCOATA), EC 2.3.1.180
   CoA + Myristoyl-ACP (n-C14:0ACP) <=> acyl carrier protein + Tetradecanoyl-CoA (n-C14:0CoA)  (cytosol)
   Genes: ESRG_RS17005 or ESRG_RS24650 or ESRG_RS16665

13. myristoyl-1-acylglycerol-3-phosphate O-acyltransferase (ACOAAGPAT140), EC 2.3.1.51
   1-tetradecanoyl-sn-glycerol 3-phosphate + Tetradecanoyl-CoA (n-C14:0CoA) => CoA + 1,2-ditetradecanoyl-sn-glycerol 3-phosphate  (cytosol)
   Genes: ESRG_RS21175

14. CDP-diacylglycerol synthetase (n-C14:0) (DASYN140), EC 2.7.7.41
   CTP + H+ + 1,2-ditetradecanoyl-sn-glycerol 3-phosphate => CDP-1,2-ditetradecanoylglycerol + Diphosphate  (cytosol)
   Genes: ESRG_RS15935

15. CDP-Diacylglycerol pyrophostatase (n-C14:0) (CDAPPA140), EC 3.6.1.26
   CDP-1,2-ditetradecanoylglycerol + H2O => CMP + 2 H+ + 1,2-ditetradecanoyl-sn-glycerol 3-phosphate  (cytosol)
   Genes: ESRG_RS04995

16. Phosphatidylglycerol synthase (n-C14:0) (PGSA140), EC 2.7.8.5
   CDP-1,2-ditetradecanoylglycerol + Glycerol 3-phosphate => CMP + H+ + Phosphatidylglycerophosphate (ditetradecanoyl, n-C14:0)  (cytosol)
   Genes: ESRG_RS11175

17. phosphatidylglycerol phosphate phosphatase (n-C14:0) (PGPP140), EC 3.1.3.27
   H2O + Phosphatidylglycerophosphate (ditetradecanoyl, n-C14:0) => Phosphatidylglycerol (ditetradecanoyl, n-C14:0) + phosphate  (cytosol)
   Genes: ESRG_RS07510 or ESRG_RS05500

18. myristoyl-cardiolipin synthase (CLPNS140), EC 2.7.8.-
   2 Phosphatidylglycerol (ditetradecanoyl, n-C14:0) <=> cardiolipin (tetratetradecanoyl, n-C14:0) + Glycerol  (cytosol)
   Genes: ESRG_RS18305 or ESRG_RS05340

19. palmitoyl-cardiolipin synthase (CLPNS160), EC 2.7.8.-
   2 Phosphatidylglycerol (dihexadecanoyl, n-C16:0) <=> cardiolipin (tetrahexadecanoyl, n-C16:0) + Glycerol  (cytosol)
   Genes: ESRG_RS18305 or ESRG_RS05340

20. stearoyl-cardiolipin synthase (CLPNS180), EC 2.7.8.-
   2 Phosphatidylglycerol (dioctadecanoyl, n-C18:0) <=> cardiolipin (tetraoctadecanoyl, n-C18:0) + Glycerol  (cytosol)
   Genes: ESRG_RS18305 or ESRG_RS05340

21. anteisopentadecanoyl-cardiolipin synthase (CLPNSAI15), EC 2.7.8.-
   2 Phosphatidylglycerol (12-methyl-tetradecanoyl, anteiso-C15) <=> cardiolipin (12-methyl-tetradecanoyl, anteiso-C15) + Glycerol  (cytosol)
   Genes: ESRG_RS05340 or ESRG_RS18305

22. anteisoheptadecanoyl-cardiolipin synthase (CLPNSAI17), EC 2.7.8.-
   2 Phosphatidylglycerol (14-methyl-hexadecanoyl, anteiso-C17) <=> cardiolipin (14-methyl-hexadecanoyl, anteiso-C17) + Glycerol  (cytosol)
   Genes: ESRG_RS18305 or ESRG_RS05340

23. isotetradecanoyl-cardiolipin synthase (CLPNSI14), EC 2.7.8.-
   2 Phosphatidylglycerol (12-methyltridecanoyl, iso-C14) <=> cardiolipin (12-methyl-tridecanoyl, iso-C14) + Glycerol  (cytosol)
   Genes: ESRG_RS18305 or ESRG_RS05340

24. isopentadecanoyl-cardiolipin synthase (CLPNSI15), EC 2.7.8.-
   2 Phosphatidylglycerol (13-methyltetradecanoyl, iso-C15) <=> cardiolipin (13-methyl-tetradecanoyl, iso-C15) + Glycerol  (cytosol)
   Genes: ESRG_RS18305 or ESRG_RS05340

25. isohexadecanoyl-cardiolipin synthase (CLPNSI16), EC 2.7.8.-
   2 Phosphatidylglycerol (14-methylpentadecanoyl, iso-C16) <=> cardiolipin (14-methyl-pentadecanoyl, iso-C16) + Glycerol  (cytosol)
   Genes: ESRG_RS18305 or ESRG_RS05340

26. isoheptadecanoyl-cardiolipin synthase (CLPNSI17), EC 2.7.8.-
   2 Phosphatidylglycerol (15-methyl-hexadecanoyl, iso-C17) <=> cardiolipin (15-methyl-hexadecanoyl, iso-C17) + Glycerol  (cytosol)
   Genes: ESRG_RS18305 or ESRG_RS05340

27. Glycerol dehydrogenase (GLYCDx), EC 1.1.1.6
   Glycerol + NAD+ => glycerone + H+ + NADH  (cytosol)
   Genes: ESRG_RS05130 or ESRG_RS06120

28. Glycerol Kinase (GLYK), EC 2.7.1.30
   ATP + Glycerol => ADP + Glycerol 3-phosphate + H+  (cytosol)
   Genes: ESRG_RS05035

29. glycerol-3-phosphate acyltransferase (C12:0) (G3PAT120), EC 2.3.1.15
   Dodecanoyl-ACP (n-C12:0ACP) + Glycerol 3-phosphate => 1-acyl-sn-glycerol 3-phosphate(2-) + acyl carrier protein  (cytosol)
   Genes: ESRG_RS12565 or (ESRG_RS21385 and ESRG_RS16675)

30. 1-tetradecanoyl-sn-glycerol 3-phosphate O-acyltransferase (n-C12:0) (AGPAT120), EC 2.3.1.51
   1-acyl-sn-glycerol 3-phosphate(2-) + Dodecanoyl-ACP (n-C12:0ACP) => acyl carrier protein + 1,2-didodecanoyl-sn-glycerol 3-phosphate  (cytosol)
   Genes: ESRG_RS21175

31. CDP-diacylglycerol synthetase (n-C12:0) (DASYN120), EC 2.7.7.41
   CTP + H+ + 1,2-didodecanoyl-sn-glycerol 3-phosphate => CDP-1,2-didodecanoylglycerol + Diphosphate  (cytosol)
   Genes: ESRG_RS15935

32. CDP-Diacylglycerol pyrophostatase (n-C12:0) (CDAPPA120), EC 3.6.1.26
   CDP-1,2-didodecanoylglycerol + H2O => CMP + 2 H+ + 1,2-didodecanoyl-sn-glycerol 3-phosphate  (cytosol)
   Genes: ESRG_RS04995

33. Phosphatidylglycerol synthase (n-C12:0) (PGSA120), EC 2.7.8.5
   CDP-1,2-didodecanoylglycerol + Glycerol 3-phosphate => CMP + H+ + Phosphatidylglycerophosphate (didodecanoyl, n-C12:0)  (cytosol)
   Genes: ESRG_RS11175

34. phosphatidylglycerol phosphate phosphatase (n-C14:0) (PGPP120), EC 3.1.3.27
   H2O + Phosphatidylglycerophosphate (didodecanoyl, n-C12:0) => Phosphatidylglycerol (didodecanoyl, n-C12:0) + phosphate  (cytosol)
   Genes: ESRG_RS07510 or ESRG_RS05500

35. Phosphatidylserine syntase (n-C12:0) (PSSA120), EC 2.7.8.8
   CDP-1,2-didodecanoylglycerol + L-serine => CMP + H+ + phosphatidylserine (didodecanoyl, n-C12:0)  (cytosol)
   Genes: ESRG_RS12370

36. Phosphatidylserine decarboxylase (n-C12:0) (PSD120), EC 4.1.1.65
   H+ + phosphatidylserine (didodecanoyl, n-C12:0) => CO2 + phosphatidylethanolamine (didodecanoyl, n-C12:0)  (cytosol)
   Genes: ESRG_RS13185

37. Lysophospholipase L1 (2-acylglycerophosphotidate, n-C12:0) (LPLIPAL1A120), EC 3.1.1.5
   1-acyl-sn-glycerol 3-phosphate(2-) + H2O => laurate + Glycerol 3-phosphate + H+  (cytosol)
   Genes: ESRG_RS03075

38. glycerol-3-phosphate acyltransferase (C14:0) (G3PAT140), EC 2.3.1.15
   Glycerol 3-phosphate + Myristoyl-ACP (n-C14:0ACP) => 1-tetradecanoyl-sn-glycerol 3-phosphate + acyl carrier protein  (cytosol)
   Genes: ESRG_RS12565 or (ESRG_RS16675 and ESRG_RS21385)

39. 1-tetradecanoyl-sn-glycerol 3-phosphate O-acyltransferase (n-C14:0) (AGPAT140), EC 2.3.1.51
   1-tetradecanoyl-sn-glycerol 3-phosphate + Myristoyl-ACP (n-C14:0ACP) => acyl carrier protein + 1,2-ditetradecanoyl-sn-glycerol 3-phosphate  (cytosol)
   Genes: ESRG_RS21175

40. Lysophospholipase L1 (2-acylglycerophosphotidate, n-C14:0) (LPLIPAL1A140), EC 3.1.1.5
   1-tetradecanoyl-sn-glycerol 3-phosphate + H2O => Glycerol 3-phosphate + H+ + tetradecanoate (n-C14:0)  (cytosol)
   Genes: ESRG_RS03075

41. glycerol-3-phosphate acyltransferase (C14:1) (G3PAT141), EC 2.3.1.15
   Glycerol 3-phosphate + cis-tetradec-7-enoyl-[acyl-carrier protein] (n-C14:1) => 1-tetradec-7-enoyl-sn-glycerol 3-phosphate + acyl carrier protein  (cytosol)
   Genes: ESRG_RS12565 or (ESRG_RS16675 and ESRG_RS21385)

42. 1-tetradec-7-enoyl-sn-glycerol 3-phosphate O-acyltransferase (n-C14:1) (AGPAT141), EC 2.3.1.51
   1-tetradec-7-enoyl-sn-glycerol 3-phosphate + cis-tetradec-7-enoyl-[acyl-carrier protein] (n-C14:1) => acyl carrier protein + 1,2-ditetradec-7-enoyl-sn-glycerol 3-phosphate  (cytosol)
   Genes: ESRG_RS21175

43. CDP-diacylglycerol synthetase (n-C14:1) (DASYN141), EC 2.7.7.41
   CTP + H+ + 1,2-ditetradec-7-enoyl-sn-glycerol 3-phosphate => CDP-1,2-ditetradec-7-enoylglycerol + Diphosphate  (cytosol)
   Genes: ESRG_RS15935

44. CDP-Diacylglycerol pyrophostatase (n-C14:1) (CDAPPA141), EC 3.6.1.26
   CDP-1,2-ditetradec-7-enoylglycerol + H2O => CMP + 2 H+ + 1,2-ditetradec-7-enoyl-sn-glycerol 3-phosphate  (cytosol)
   Genes: ESRG_RS04995

45. Phosphatidylglycerol synthase (n-C14:1) (PGSA141), EC 2.7.8.5
   CDP-1,2-ditetradec-7-enoylglycerol + Glycerol 3-phosphate => CMP + H+ + Phosphatidylglycerophosphate (ditetradec-7-enoyl, n-C14:1)  (cytosol)
   Genes: ESRG_RS11175

46. phosphatidylglycerol phosphate phosphatase (n-C14:1) (PGPP141), EC 3.1.3.27
   H2O + Phosphatidylglycerophosphate (ditetradec-7-enoyl, n-C14:1) => Phosphatidylglycerol (ditetradec-7-enoyl, n-C14:1) + phosphate  (cytosol)
   Genes: ESRG_RS07510 or ESRG_RS05500

47. Phosphatidylserine syntase (n-C14:1) (PSSA141), EC 2.7.8.8
   CDP-1,2-ditetradec-7-enoylglycerol + L-serine => CMP + H+ + phosphatidylserine (ditetradec-7-enoyl, n-C14:1)  (cytosol)
   Genes: ESRG_RS12370

48. Phosphatidylserine decarboxylase (n-C14:1) (PSD141), EC 4.1.1.65
   H+ + phosphatidylserine (ditetradec-7-enoyl, n-C14:1) => CO2 + phosphatidylethanolamine (ditetradec-7-enoyl, n-C14:1)  (cytosol)
   Genes: ESRG_RS13185

49. Lysophospholipase L1 (2-acylglycerophosphotidate, n-C14:1) (LPLIPAL1A141), EC 3.1.1.5
   1-tetradec-7-enoyl-sn-glycerol 3-phosphate + H2O => Glycerol 3-phosphate + H+ + tetradecenoate (n-C14:1)  (cytosol)
   Genes: ESRG_RS03075

50. glycerol-3-phosphate acyltransferase (C16:0) (G3PAT160), EC 2.3.1.15
   Glycerol 3-phosphate + Palmitoyl-ACP (n-C16:0ACP) => 1-hexadecanoyl-sn-glycerol 3-phosphate + acyl carrier protein  (cytosol)
   Genes: ESRG_RS12565 or (ESRG_RS21385 and ESRG_RS16675)

51. palmitoyl-1-acylglycerol-3-phosphate O-acyltransferase (ACOAAGPAT160), EC 2.3.1.51
   1-hexadecanoyl-sn-glycerol 3-phosphate + Palmitoyl-CoA (n-C16:0CoA) => CoA + 1,2-dihexadecanoyl-sn-glycerol 3-phosphate  (cytosol)
   Genes: ESRG_RS21175

52. CDP-diacylglycerol synthetase (n-C16:0) (DASYN160), EC 2.7.7.41
   CTP + H+ + 1,2-dihexadecanoyl-sn-glycerol 3-phosphate => CDP-1,2-dihexadecanoylglycerol + Diphosphate  (cytosol)
   Genes: ESRG_RS15935

53. CDP-Diacylglycerol pyrophostatase (n-C16:0) (CDAPPA160), EC 3.6.1.26
   CDP-1,2-dihexadecanoylglycerol + H2O => CMP + 2 H+ + 1,2-dihexadecanoyl-sn-glycerol 3-phosphate  (cytosol)
   Genes: ESRG_RS04995

54. Phosphatidylglycerol synthase (n-C16:0) (PGSA160), EC 2.7.8.5
   CDP-1,2-dihexadecanoylglycerol + Glycerol 3-phosphate => CMP + H+ + Phosphatidylglycerophosphate (dihexadecanoyl, n-C16:0)  (cytosol)
   Genes: ESRG_RS11175

55. phosphatidylglycerol phosphate phosphatase (n-C16:0) (PGPP160), EC 3.1.3.27
   H2O + Phosphatidylglycerophosphate (dihexadecanoyl, n-C16:0) => Phosphatidylglycerol (dihexadecanoyl, n-C16:0) + phosphate  (cytosol)
   Genes: ESRG_RS07510 or ESRG_RS05500

56. Phosphatidylserine syntase (n-C16:0) (PSSA160), EC 2.7.8.8
   CDP-1,2-dihexadecanoylglycerol + L-serine => CMP + H+ + phosphatidylserine (dihexadecanoyl, n-C16:0)  (cytosol)
   Genes: ESRG_RS12370

57. Phosphatidylserine decarboxylase (n-C16:0) (PSD160), EC 4.1.1.65
   H+ + phosphatidylserine (dihexadecanoyl, n-C16:0) => CO2 + phosphatidylethanolamine (dihexadecanoyl, n-C16:0)  (cytosol)
   Genes: ESRG_RS13185

58. 1-hexadecanoyl-sn-glycerol 3-phosphate O-acyltransferase (n-C16:0) (AGPAT160), EC 2.3.1.51
   1-hexadecanoyl-sn-glycerol 3-phosphate + Palmitoyl-ACP (n-C16:0ACP) => acyl carrier protein + 1,2-dihexadecanoyl-sn-glycerol 3-phosphate  (cytosol)
   Genes: ESRG_RS21175

59. Lysophospholipase L1 (2-acylglycerophosphotidate, n-C16:0) (LPLIPAL1A160), EC 3.1.1.5
   1-hexadecanoyl-sn-glycerol 3-phosphate + H2O => Glycerol 3-phosphate + H+ + Hexadecanoate (n-C16:0)  (cytosol)
   Genes: ESRG_RS03075

60. glycerol-3-phosphate acyltransferase (C16:1) (G3PAT161), EC 2.3.1.15
   Glycerol 3-phosphate + cis-hexadec-9-enoyl-[acyl-carrier protein] (n-C16:1) => 1-hexadec-9-enoyl-sn-glycerol 3-phosphate + acyl carrier protein  (cytosol)
   Genes: ESRG_RS12565 or (ESRG_RS21385 and ESRG_RS16675)

61. 1-hexadec-7-enoyl-sn-glycerol 3-phosphate O-acyltransferase (n-C16:1) (AGPAT161), EC 2.3.1.51
   1-hexadec-9-enoyl-sn-glycerol 3-phosphate + cis-hexadec-9-enoyl-[acyl-carrier protein] (n-C16:1) => acyl carrier protein + 1,2-dihexadec-9-enoyl-sn-glycerol 3-phosphate  (cytosol)
   Genes: ESRG_RS21175

62. CDP-diacylglycerol synthetase (n-C16:1) (DASYN161), EC 2.7.7.41
   CTP + H+ + 1,2-dihexadec-9-enoyl-sn-glycerol 3-phosphate => CDP-1,2-dihexadec-9-enoylglycerol + Diphosphate  (cytosol)
   Genes: ESRG_RS15935

63. CDP-Diacylglycerol pyrophostatase (n-C16:1) (CDAPPA161), EC 3.6.1.26
   CDP-1,2-dihexadec-9-enoylglycerol + H2O => CMP + 2 H+ + 1,2-dihexadec-9-enoyl-sn-glycerol 3-phosphate  (cytosol)
   Genes: ESRG_RS04995

64. Phosphatidylglycerol synthase (n-C16:1) (PGSA161), EC 2.7.8.5
   CDP-1,2-dihexadec-9-enoylglycerol + Glycerol 3-phosphate => CMP + H+ + Phosphatidylglycerophosphate (dihexadec-9-enoyl, n-C16:1)  (cytosol)
   Genes: ESRG_RS11175

65. phosphatidylglycerol phosphate phosphatase (n-C16:1) (PGPP161), EC 3.1.3.27
   H2O + Phosphatidylglycerophosphate (dihexadec-9-enoyl, n-C16:1) => Phosphatidylglycerol (dihexadec-9-enoyl, n-C16:1) + phosphate  (cytosol)
   Genes: ESRG_RS07510 or ESRG_RS05500

66. Phosphatidylserine syntase (n-C16:1) (PSSA161), EC 2.7.8.8
   CDP-1,2-dihexadec-9-enoylglycerol + L-serine => CMP + H+ + phosphatidylserine (dihexadec-9-enoyl, n-C16:1)  (cytosol)
   Genes: ESRG_RS12370

67. Phosphatidylserine decarboxylase (n-C16:1) (PSD161), EC 4.1.1.65
   H+ + phosphatidylserine (dihexadec-9-enoyl, n-C16:1) => CO2 + phosphatidylethanolamine (dihexadec-9enoyl, n-C16:1)  (cytosol)
   Genes: ESRG_RS13185

68. Lysophospholipase L1 (2-acylglycerophosphotidate, n-C16:1) (LPLIPAL1A161), EC 3.1.1.5
   1-hexadec-9-enoyl-sn-glycerol 3-phosphate + H2O => Glycerol 3-phosphate + H+ + Hexadecenoate (n-C16:1)  (cytosol)
   Genes: ESRG_RS03075

69. glycerol-3-phosphate acyltransferase (C18:0) (G3PAT180), EC 2.3.1.15
   Glycerol 3-phosphate + Octadecanoyl-ACP (n-C18:0ACP) => 1-octadecanoyl-sn-glycerol 3-phosphate + acyl carrier protein  (cytosol)
   Genes: ESRG_RS12565 or (ESRG_RS21385 and ESRG_RS16675)

70. stearoyl-1-acylglycerol-3-phosphate O-acyltransferase (ACOAAGPAT180), EC 2.3.1.51
   1-octadecanoyl-sn-glycerol 3-phosphate + Stearoyl-CoA (n-C18:0CoA) => CoA + 1,2-dioctadecanoyl-sn-glycerol 3-phosphate  (cytosol)
   Genes: ESRG_RS21175

71. CDP-diacylglycerol synthetase (n-C18:0) (DASYN180), EC 2.7.7.41
   CTP + H+ + 1,2-dioctadecanoyl-sn-glycerol 3-phosphate => CDP-1,2-dioctadecanoylglycerol + Diphosphate  (cytosol)
   Genes: ESRG_RS15935

72. CDP-Diacylglycerol pyrophostatase (n-C18:0) (CDAPPA180), EC 3.6.1.26
   CDP-1,2-dioctadecanoylglycerol + H2O => CMP + 2 H+ + 1,2-dioctadecanoyl-sn-glycerol 3-phosphate  (cytosol)
   Genes: ESRG_RS04995

73. Phosphatidylglycerol synthase (n-C18:0) (PGSA180), EC 2.7.8.5
   CDP-1,2-dioctadecanoylglycerol + Glycerol 3-phosphate => CMP + H+ + Phosphatidylglycerophosphate (dioctadecanoyl, n-C18:0)  (cytosol)
   Genes: ESRG_RS11175

74. phosphatidylglycerol phosphate phosphatase (n-C18:0) (PGPP180), EC 3.1.3.27
   H2O + Phosphatidylglycerophosphate (dioctadecanoyl, n-C18:0) => Phosphatidylglycerol (dioctadecanoyl, n-C18:0) + phosphate  (cytosol)
   Genes: ESRG_RS07510 or ESRG_RS05500

75. Phosphatidylserine syntase (n-C18:0) (PSSA180), EC 2.7.8.8
   CDP-1,2-dioctadecanoylglycerol + L-serine => CMP + H+ + phosphatidylserine (dioctadecanoyl, n-C18:0)  (cytosol)
   Genes: ESRG_RS12370

76. Phosphatidylserine decarboxylase (n-C18:0) (PSD180), EC 4.1.1.65
   H+ + phosphatidylserine (dioctadecanoyl, n-C18:0) => CO2 + phosphatidylethanolamine (dioctadecanoyl, n-C18:0)  (cytosol)
   Genes: ESRG_RS13185

77. 1-octadecanoyl-sn-glycerol 3-phosphate O-acyltransferase (n-C18:0) (AGPAT180), EC 2.3.1.51
   1-octadecanoyl-sn-glycerol 3-phosphate + Octadecanoyl-ACP (n-C18:0ACP) => acyl carrier protein + 1,2-dioctadecanoyl-sn-glycerol 3-phosphate  (cytosol)
   Genes: ESRG_RS21175

78. Lysophospholipase L1 (2-acylglycerophosphotidate, n-C18:0) (LPLIPAL1A180), EC 3.1.1.5
   1-octadecanoyl-sn-glycerol 3-phosphate + H2O => Glycerol 3-phosphate + H+ + octadecanoate (n-C18:0)  (cytosol)
   Genes: ESRG_RS03075

79. glycerol-3-phosphate acyltransferase (C18:1) (G3PAT181), EC 2.3.1.15
   Glycerol 3-phosphate + cis-octadec-11-enoyl-[acyl-carrier protein] (n-C18:1) => 1-octadec-11-enoyl-sn-glycerol 3-phosphate + acyl carrier protein  (cytosol)
   Genes: ESRG_RS12565 or (ESRG_RS16675 and ESRG_RS21385)

80. 1-octadec-7-enoyl-sn-glycerol 3-phosphate O-acyltransferase (n-C18:1) (AGPAT181), EC 2.3.1.51
   1-octadec-11-enoyl-sn-glycerol 3-phosphate + cis-octadec-11-enoyl-[acyl-carrier protein] (n-C18:1) => acyl carrier protein + 1,2-dioctadec-11-enoyl-sn-glycerol 3-phosphate  (cytosol)
   Genes: ESRG_RS21175

81. CDP-diacylglycerol synthetase (n-C18:1) (DASYN181), EC 2.7.7.41
   CTP + H+ + 1,2-dioctadec-11-enoyl-sn-glycerol 3-phosphate => CDP-1,2-dioctadec-11-enoylglycerol + Diphosphate  (cytosol)
   Genes: ESRG_RS15935

82. CDP-Diacylglycerol pyrophostatase (n-C18:1) (CDAPPA181), EC 3.6.1.26
   CDP-1,2-dioctadec-11-enoylglycerol + H2O => CMP + 2 H+ + 1,2-dioctadec-11-enoyl-sn-glycerol 3-phosphate  (cytosol)
   Genes: ESRG_RS04995

83. Phosphatidylglycerol synthase (n-C18:1) (PGSA181), EC 2.7.8.5
   CDP-1,2-dioctadec-11-enoylglycerol + Glycerol 3-phosphate => CMP + H+ + Phosphatidylglycerophosphate (dioctadec-11-enoyl, n-C18:1)  (cytosol)
   Genes: ESRG_RS11175

84. phosphatidylglycerol phosphate phosphatase (n-C18:1) (PGPP181), EC 3.1.3.27
   H2O + Phosphatidylglycerophosphate (dioctadec-11-enoyl, n-C18:1) => Phosphatidylglycerol (dioctadec-11-enoyl, n-C18:1) + phosphate  (cytosol)
   Genes: ESRG_RS07510 or ESRG_RS05500

85. Phosphatidylserine syntase (n-C18:1) (PSSA181), EC 2.7.8.8
   CDP-1,2-dioctadec-11-enoylglycerol + L-serine => CMP + H+ + phosphatidylserine (dioctadec-11-enoyl, n-C18:1)  (cytosol)
   Genes: ESRG_RS12370

86. Phosphatidylserine decarboxylase (n-C18:1) (PSD181), EC 4.1.1.65
   H+ + phosphatidylserine (dioctadec-11-enoyl, n-C18:1) => CO2 + phosphatidylethanolamine (dioctadec-11-enoyl, n-C18:1)  (cytosol)
   Genes: ESRG_RS13185

87. Lysophospholipase L1 (2-acylglycerophosphotidate, n-C18:1) (LPLIPAL1A181), EC 3.1.1.5
   1-octadec-11-enoyl-sn-glycerol 3-phosphate + H2O => Glycerol 3-phosphate + H+ + octadecenoate (n-C18:1)  (cytosol)
   Genes: ESRG_RS03075

88. anteisopentadecanoyl-glycerol-3-phosphate O-acyltransferase (G3PATAI15), EC 2.3.1.15
   fa4coa,Anteiso-C15:0 CoA Anteisopentadecanoyl-CoA + Glycerol 3-phosphate + H+ => 1-anteisopentadecanoyl-sn-glycerol 3-phosphate (12-methyl-tetradecanoyl, anteiso-C15) + CoA  (cytosol)
   Genes: ESRG_RS12565 or (ESRG_RS21385 and ESRG_RS16675)

89. anteisopentadecanoyl-1-acylglycerol-3-phosphate O-acyltransferase (ACOAAGPATAI15), EC 2.3.1.51
   1-anteisopentadecanoyl-sn-glycerol 3-phosphate (12-methyl-tetradecanoyl, anteiso-C15) + fa4coa,Anteiso-C15:0 CoA Anteisopentadecanoyl-CoA => CoA + H+ + 1,2-dianteisopentadecanoyl-sn-glycerol 3-phosphate (12-methyl-tetradecanoyl, anteiso-C15)  (cytosol)
   Genes: ESRG_RS21175

90. anteisopentadecanoyl-phosphatidate cytidylyltransferase (DASYNAI15), EC 2.7.7.41
   CTP + H+ + 1,2-dianteisopentadecanoyl-sn-glycerol 3-phosphate (12-methyl-tetradecanoyl, anteiso-C15) => CDP-1,2-dianteisopentadecanoylglycerol (12-methyl-tetradecanoyl, anteiso-C15) + Diphosphate  (cytosol)
   Genes: ESRG_RS15935

91. anteisopentadecanoyl-CDPdiacylglycerolsn-glycerol-3-phosphate 3-phosphatidyltransferase (PGSAAI15), EC 2.7.8.5
   CDP-1,2-dianteisopentadecanoylglycerol (12-methyl-tetradecanoyl, anteiso-C15) + Glycerol 3-phosphate => CMP + H+ + Phosphatidylglycerophosphate (12-methyl-tetradecanoyl, anteiso-C15)  (cytosol)
   Genes: ESRG_RS11175

92. anteisopentadecanoyl-Phosphatidylglycerophosphate phosphohydrolase (PGPPAI15), EC 3.1.3.27
   H2O + Phosphatidylglycerophosphate (12-methyl-tetradecanoyl, anteiso-C15) => Phosphatidylglycerol (12-methyl-tetradecanoyl, anteiso-C15) + phosphate  (cytosol)
   Genes: ESRG_RS07510 or ESRG_RS05500

93. anteisopentadecanoyl-CDPdiacylglycerol-serine O-phosphatidyltransferase (PSSAAI15), EC 2.7.8.8
   CDP-1,2-dianteisopentadecanoylglycerol (12-methyl-tetradecanoyl, anteiso-C15) + L-serine => CMP + H+ + Phosphatidylserine (12-methyl-tetradecanoyl, anteiso-C15)  (cytosol)
   Genes: ESRG_RS12370

94. anteisopentadecanoyl-phosphatidylserine decarboxylase (PSDAI15), EC 4.1.1.65
   H+ + Phosphatidylserine (12-methyl-tetradecanoyl, anteiso-C15) => CO2 + Phosphatidylethanolamine (12-methyl-tetradecanoyl, anteiso-C15)  (cytosol)
   Genes: ESRG_RS13185

95. anteisoheptadecanoyl-glycerol-3-phosphate O-acyltransferase (G3PATAI17), EC 2.3.1.15
   fa12coa,Anteiso-C17:0 CoA Anteisoheptadecanoyl-CoA + Glycerol 3-phosphate => 1-anteisoheptadecanoyl-sn-glycerol 3-phosphate (14-methyl-hexadecanoyl, anteiso-C17) + CoA  (cytosol)
   Genes: ESRG_RS12565 or (ESRG_RS21385 and ESRG_RS16675)

96. anteisoheptadecanoyl-1-acylglycerol-3-phosphate O-acyltransferase (ACOAAGPATAI17), EC 2.3.1.51
   1-anteisoheptadecanoyl-sn-glycerol 3-phosphate (14-methyl-hexadecanoyl, anteiso-C17) + fa12coa,Anteiso-C17:0 CoA Anteisoheptadecanoyl-CoA => CoA + 1,2-dianteisoheptadecanoyl-sn-glycerol 3-phosphate (14-methyl-hexadecanoyl, anteiso-C17)  (cytosol)
   Genes: ESRG_RS21175

97. anteisoheptadecanoyl-phosphatidate cytidylyltransferase (DASYNAI17), EC 2.7.7.41
   CTP + H+ + 1,2-dianteisoheptadecanoyl-sn-glycerol 3-phosphate (14-methyl-hexadecanoyl, anteiso-C17) => CDP-1,2-dianteisoheptadecanoylglycerol (14-methyl-hexadecanoyl, anteiso-C17) + Diphosphate  (cytosol)
   Genes: ESRG_RS15935